Pathway: Pyruvate metabolism - Azotobacter vinelandii CA
KEGG pathway avl00620
Organism: Azotobacter vinelandii CA (Prokaryotes > Bacteria > other Gammaproteobacteria > Azotobacter)
The steps and any description are KEGG's general ones. This genome's genes are matched to them by orthology.
Class: Metabolism > Carbohydrate metabolism

Pyruvate oxidation, pyruvate => acetyl-CoA (module M00307, complete in this genome):
1. Pyruvate + Thiamin diphosphate => 2-(alpha-Hydroxyethyl)thiamine diphosphate. Pyruvate + Thiamin diphosphate <=> 2-(alpha-Hydroxyethyl)thiamine diphosphate + CO2 (R00014, EC 1.2.4.1). Catalysed by pyruvate dehydrogenase E1 component subunit alpha: pdhA (AvCA_46170); pyruvate dehydrogenase E1 component subunit beta: pdhB (AvCA_46160); pyruvate dehydrogenase E1 component: aceE (AvCA_44900).
2. 2-(alpha-Hydroxyethyl)thiamine diphosphate + Enzyme N6-(lipoyl)lysine <=> [Dihydrolipoyllysine-residue acetyltransferase] S-acetyldihydrolipoyllysine + Thiamin diphosphate (R03270, EC 1.2.4.1). Catalysed by pyruvate dehydrogenase E1 component subunit alpha: pdhA; pyruvate dehydrogenase E1 component subunit beta: pdhB; pyruvate dehydrogenase E1 component: aceE.
3. [Dihydrolipoyllysine-residue acetyltransferase] S-acetyldihydrolipoyllysine <=> Acetyl-CoA + Enzyme N6-(dihydrolipoyl)lysine. Acetyl-CoA + Enzyme N6-(dihydrolipoyl)lysine <=> CoA + [Dihydrolipoyllysine-residue acetyltransferase] S-acetyldihydrolipoyllysine (R02569, EC 2.3.1.12). Catalysed by pyruvate dehydrogenase E2 component (dihydrolipoyllysine-residue acetyltransferase): acoC (AvCA_41750), aceF (AvCA_44910).
* Alternative to steps 1-3: Pyruvate => Acetyl-CoA. Pyruvate + CoA + NAD+ <=> Acetyl-CoA + CO2 + NADH + H+ (R00209, EC 1.2.1.104). Catalysed by pyruvate dehydrogenase E1 component subunit alpha: pdhA; pyruvate dehydrogenase E1 component subunit beta: pdhB; pyruvate dehydrogenase E1 component: aceE; dihydrolipoyl dehydrogenase: lpdA (AvCA_29750); pyruvate dehydrogenase E2 component (dihydrolipoyllysine-residue acetyltransferase): acoC, aceF.
4. Enzyme N6-(dihydrolipoyl)lysine <=> Enzyme N6-(lipoyl)lysine. Enzyme N6-(dihydrolipoyl)lysine + NAD+ <=> Enzyme N6-(lipoyl)lysine + NADH + H+ (R07618, EC 1.8.1.4). Catalysed by dihydrolipoyl dehydrogenase: lpdA.

Phosphate acetyltransferase-acetate kinase pathway, acetyl-CoA => acetate (module M00579, complete in this genome):
1. Acetyl-CoA <=> Acetyl phosphate. Acetyl-CoA + Orthophosphate <=> CoA + Acetyl phosphate (R00230, EC 2.3.1.8). Catalysed by phosphate acetyltransferase: pta-3 (AvCA_44020); phosphate acetyltransferase: pta-1 (AvCA_34550), pta-2 (AvCA_41130).
2. Acetyl phosphate <=> Acetate. ATP + Acetate <=> ADP + Acetyl phosphate (R00315, EC 2.7.2.1). Catalysed by acetate kinase: ackA-1 (AvCA_34560), ackA-2 (AvCA_41120), ackA-3 (AvCA_44030).

CAM (Crassulacean acid metabolism), light (module M00169, complete in this genome):
1. (S)-Malate <=> Pyruvate + CO2. (S)-Malate + NADP+ <=> Pyruvate + CO2 + NADPH + H+ (R00216, EC 1.1.1.40). Catalysed by malate dehydrogenase (oxaloacetate-decarboxylating)(NADP+): maeB2 (AvCA_43250), maeB (AvCA_45330).
2. Pyruvate <=> Phosphoenolpyruvate. ATP + Pyruvate + Orthophosphate <=> AMP + Phosphoenolpyruvate + Diphosphate (R00206, EC 2.7.9.1). Catalysed by pyruvate, orthophosphate dikinase: ppdK (AvCA_17850).

Further reactions:
* Phosphoenolpyruvate => Oxaloacetate. Orthophosphate + Oxaloacetate <=> H2O + Phosphoenolpyruvate + CO2 (R00345, EC 4.1.1.31). Catalysed by phosphoenolpyruvate carboxylase: ppc (AvCA_39300).
* Pyruvate <=> Phosphoenolpyruvate. ATP + Pyruvate + H2O <=> AMP + Phosphoenolpyruvate + Orthophosphate (R00199, EC 2.7.9.2). Catalysed by pyruvate, water dikinase: ppsA (AvCA_23280).
* Phosphoenolpyruvate => Pyruvate. ATP + Pyruvate <=> ADP + Phosphoenolpyruvate (R00200, EC 2.7.1.40). Catalysed by pyruvate kinase: pykA-2 (AvCA_22190), pykA-1 (AvCA_27240), pykA-6 (AvCA_38410), pykA-3 (AvCA_43370), pykA-5 (AvCA_49990), pykA-4 (AvCA_51360).
* Acetyl phosphate => Acetate. Acetyl phosphate + H2O <=> Acetate + Orthophosphate (R00317, EC 3.6.1.7). Catalysed by acylphosphatase: AvCA_36780.
* Acetate <=> Acetyl adenylate. ATP + Acetate <=> Diphosphate + Acetyl adenylate (R00316, EC 6.2.1.1). Catalysed by acetyl-CoA synthetase: acsA1 (AvCA_34530), acsA2 (AvCA_42750).
* Acetyl adenylate <=> Acetyl-CoA. Acetyl adenylate + CoA <=> AMP + Acetyl-CoA (R00236, EC 6.2.1.1). Catalysed by acetyl-CoA synthetase: acsA1, acsA2.
* Acetyl-CoA => Acetoacetyl-CoA. 2 Acetyl-CoA <=> CoA + Acetoacetyl-CoA (R00238, EC 2.3.1.9). Catalysed by acetyl-CoA C-acetyltransferase: AvCA_07370, aat1 (AvCA_14260), AvCA_16380, AvCA_22240, phbA (AvCA_23640), bktA (AvCA_51590).
* Acetyl-CoA => (R)-2-Hydroxybutane-1,2,4-tricarboxylate. Acetyl-CoA + H2O + 2-Oxoglutarate <=> (R)-2-Hydroxybutane-1,2,4-tricarboxylate + CoA (R00271, EC 2.3.3.14). Catalysed by homocitrate synthase NifV: nifV (AvCA_01640).
* Acetyl-CoA => (S)-Malate. (S)-Malate + CoA <=> Acetyl-CoA + H2O + Glyoxylate (R00472, EC 2.3.3.9). Catalysed by malate synthase: glcB (AvCA_05920), glcB2 (AvCA_43290).
* Pyruvate => Oxaloacetate. ATP + Pyruvate + HCO3- <=> ADP + Orthophosphate + Oxaloacetate (R00344, EC 6.4.1.1). Catalysed by pyruvate carboxylase subunit A: pycA (AvCA_02050); pyruvate carboxylase subunit B: pycB (AvCA_02060).
* Oxaloacetate => Pyruvate. Oxaloacetate <=> Pyruvate + CO2 (R00217, EC 4.1.1.112). Catalysed by oxaloacetate decarboxylase: AvCA_20130.
* Pyruvate => Acetate. Pyruvate + Ubiquinone + H2O <=> Acetate + Ubiquinol + CO2 (R03145, EC 1.2.5.1). Catalysed by pyruvate dehydrogenase (quinone): AvCA_08480.
* Acetate <=> Acetyl-CoA. Succinyl-CoA + Acetate <=> Acetyl-CoA + Succinate (R10343, EC 2.8.3.18). Catalysed by succinyl-CoA:acetate CoA-transferase: AvCA_16440, AvCA_16700, AvCA_18740.
* Acetyl-CoA => Malonyl-CoA. ATP + Acetyl-CoA + HCO3- <=> ADP + Orthophosphate + Malonyl-CoA (R00742, EC 6.4.1.2). Catalysed by acetyl-CoA carboxylase, biotin carboxylase subunit: accC (AvCA_06950); acetyl-CoA carboxylase carboxyl transferase subunit alpha: accA (AvCA_38830); acetyl-CoA carboxylase carboxyl transferase subunit beta: accD (AvCA_34190); acetyl-CoA carboxylase biotin carboxyl carrier protein: accB (AvCA_06960).
* Acetyl-CoA => alpha-Isopropylmalate. alpha-Isopropylmalate + CoA <=> Acetyl-CoA + 3-Methyl-2-oxobutanoic acid + H2O (R01213, EC 2.3.3.13). Catalysed by 2-isopropylmalate synthase: AvCA_40120, leuA (AvCA_42440).
* (R)-Lactate => Pyruvate. (R)-Lactate + Acceptor <=> Pyruvate + Reduced acceptor (R00297, EC 1.1.99.6). Catalysed by D-lactate dehydrogenase: AvCA_43110.
* (R)-Lactate <=> Pyruvate. (R)-Lactate + NAD+ <=> Pyruvate + NADH + H+ (R00704, EC 1.1.1.28). Catalysed by D-lactate dehydrogenase: AvCA_07010.
* Oxaloacetate <=> Phosphoenolpyruvate. ATP + Oxaloacetate <=> ADP + Phosphoenolpyruvate + CO2 (R00341, EC 4.1.1.49). Catalysed by phosphoenolpyruvate carboxykinase (ATP): pckA (AvCA_05450).
* Phosphoenolpyruvate => Pyruvate. Nucleoside triphosphate + Pyruvate <=> NDP + Phosphoenolpyruvate (R02320, EC 2.7.1.40). Catalysed by pyruvate kinase: pykA-2, pykA-1, pykA-6, pykA-3, pykA-5, pykA-4.
* (S)-Malate <=> Fumarate. (S)-Malate <=> Fumarate + H2O (R01082, EC 4.2.1.2). Catalysed by fumarate hydratase, class I: fumB (AvCA_38440); fumarate hydratase, class II: fumC (AvCA_27180), fumC2 (AvCA_34880).
* (S)-Malate <=> Oxaloacetate. (S)-Malate + FAD <=> Oxaloacetate + FADH2 (R01257, EC 1.1.5.4). Catalysed by malate dehydrogenase (quinone): mqo (AvCA_04080), mqo2 (AvCA_41330).
* Ethanol <=> Acetaldehyde. Ethanol + NADP+ <=> Acetaldehyde + NADPH + H+ (R00746, EC 1.1.1.2). Catalysed by alcohol dehydrogenase (NADP+): AvCA_32390, AvCA_35470.
* Acetaldehyde <=> Acetyl-CoA. Acetaldehyde + CoA + NAD+ <=> Acetyl-CoA + NADH + H+ (R00228, EC 1.2.1.10). Catalysed by acetaldehyde dehydrogenase: xylQ (AvCA_08700), mhpF (AvCA_15120), AvCA_42130; acetaldehyde/propanal dehydrogenase: lapF (AvCA_30580).
* Acetaldehyde <=> Acetate. Acetaldehyde + NAD+ + H2O <=> Acetate + NADH + H+ (R00710, EC 1.2.1.3). Catalysed by aldehyde dehydrogenase (NAD+): AvCA_18440; alcohol / (R,R)-butanediol / aldehyde dehydrogenase: AvCA_07420.
* Acetaldehyde <=> Acetate. Acetaldehyde + NADP+ + H2O <=> Acetate + NADPH + H+ (R00711, EC 1.2.1.-). Catalysed by aldehyde dehydrogenase: aldA (AvCA_08000).
* Ethanol <=> Acetaldehyde. Ethanol + NAD+ <=> Acetaldehyde + NADH + H+ (R00754, EC 1.1.1.1). Catalysed by S-(hydroxymethyl)glutathione dehydrogenase / alcohol dehydrogenase: AvCA_38750; alcohol dehydrogenase, propanol-preferring: AvCA_00880, AvCA_07960; alcohol dehydrogenase: AvCA_07980; alcohol / (R,R)-butanediol / aldehyde dehydrogenase: AvCA_07420.
* (R)-S-Lactoylglutathione => (R)-Lactate. (R)-S-Lactoylglutathione + H2O <=> Glutathione + (R)-Lactate (R01736, EC 3.1.2.6). Catalysed by hydroxyacylglutathione hydrolase: AvCA_29620, AvCA_41150.
* Methylglyoxal => Pyruvate. Methylglyoxal + NAD+ + H2O <=> Pyruvate + NADH + H+ (R00203, EC 1.2.1.22). Catalysed by lactaldehyde dehydrogenase / glycolaldehyde dehydrogenase: aldB (AvCA_09240).
* (S)-Lactaldehyde => (S)-Lactate. (S)-Lactaldehyde + NAD+ + H2O <=> (S)-Lactate + NADH + H+ (R01446, EC 1.2.1.22). Catalysed by lactaldehyde dehydrogenase / glycolaldehyde dehydrogenase: aldB.
* (R)-S-Lactoylglutathione <=> Methylglyoxal. (R)-S-Lactoylglutathione <=> Glutathione + Methylglyoxal (R02530, EC 4.4.1.5). Catalysed by lactoylglutathione lyase: glxI (AvCA_19190).

Other genes on the map:
* AvCA_30550: D-isomer specific 2-hydroxyacid dehydrogenase [K00090; EC 1.1.1.79, 1.1.1.81, 1.1.1.215]
* AvCA_48300: Fumarylacetoacetate (FAA) hydrolase family protein [K29029; EC 5.3.2.2]

Modules complete in this genome:
* Phosphate acetyltransferase-acetate kinase pathway, acetyl-CoA => acetate (M00579)
* Pyruvate oxidation, pyruvate => acetyl-CoA (M00307)
* CAM (Crassulacean acid metabolism), light (M00169)
